Murein Recycling in Escherichia coli (genome 562.29139)
Subsystem of BiGGr 562_29139, a genome-scale metabolic model of Escherichia coli (genome 562.29139). It holds 5 reactions and 5 genes.
The model file names no subsystems; reactions are grouped by the subsystem or pathway that their identifiers have in BiGG, VMH, KEGG or MetaCyc, so a group may be only a fragment of its pathway.

reaction | equation | compartment | EC | gene rule | PMID
ACGAMK: N-acetylglucosamine kinase | N-acetyl-D-glucosamine + ATP(4-) -> N-acetyl-D-glucosamine 6-phosphate(2-) + ADP(3-) + hydron | cytosol | 2.7.1.59 | MJBMFKBN_03678 | -
ALAGLUE: L-alanyl-gamma-glutamate epimerase | L-alanyl-D-glutamate(1-) <-> L-alanyl-L-glutamate(1-) | cytosol | 5.1.1.20 | MJBMFKBN_03326 | -
LALGP: L-alanyl-gamma-L-glutamate peptidase | L-alanyl-L-glutamate(1-) + H2O -> L-alanine + L-glutamate(1-) | cytosol | 3.4.13.18 | MJBMFKBN_04625 | -
ANHMK: 1,6-anhydrous-N-Acetylmuramate kinase | 1,6-anhydro-N-acetyl-beta-muramate + ATP(4-) + H2O -> N-acetyl-beta-muramate 6-phosphate + ADP(3-) + hydron | cytosol | - | MJBMFKBN_03128 | -
ALAALAD: D-alanine-D-alanine dipeptidase | D-alanyl-D-alanine zwitterion + H2O -> 2 D-alanine | cytosol | 3.4.13.22 | GAP | -

Genes: MJBMFKBN_03678, MJBMFKBN_03326, MJBMFKBN_04625, MJBMFKBN_03128, GAP